Path2Models BMID000000142350: Phosphonate and phosphinate metabolism
Organism: Megamonas hypermegale ART12/1
1 reaction and 1 gene.
The model assigns no subsystems; reactions are grouped by the KEGG pathway of their KEGG reaction, so a group may be only a fragment of its pathway. Arrows are two-way because the pipeline did not curate directions.

1. acetyl-CoA:demethylphosphinothricin N-acetyltransferase (MNXR18463_i), EC 2.3.1.-
   H(+) + CoA + N-acetyl demethylphosphinothricin <=> acetyl-CoA(4-) + demethyl-phosphinothricin  (intracellular)
   Genes: MHY_21830
   KEGG R08871